One subsystem of Lactobacillus sp. UMNPBX8 (Tjmoutinho/Lactobacillus), a genome-scale metabolic model of Lactobacillus sp. UMNPBX8: 3 reactions and 4 genes.
The model file names no subsystems; reactions are grouped by the subsystem or pathway that their identifiers have in BiGG, VMH, KEGG or MetaCyc, so a group may be only a fragment of its pathway.

1. glutamate racemase, EC 5.1.1.3
   L-Glutamate <=> D-Glutamate  (cytosol)
   Genes: 2042039_._3_._peg_._831 or (2042039_._3_._peg_._382 or 2042039_._3_._peg_._537)

2. UDP-N-acetylmuramoyl-L-alanine:D-glutamate ligase(ADP-forming), EC 6.3.2.9
   ATP + D-Glutamate + UDP-N-acetylmuramoyl-L-alanine => ADP + Phosphate + H+ + UDP-N-acetylmuramoyl-L-alanyl-D-glutamate  (cytosol)
   Genes: 2042039_._3_._peg_._782

3. UDP-N-acetylmuramate:L-alanine ligase (ADP-forming), EC 6.3.2.8
   ATP + L-Alanine + UDP-MurNAc => ADP + Phosphate + H+ + UDP-N-acetylmuramoyl-L-alanine  (cytosol)

Genes: 2042039_._3_._peg_._782, 2042039_._3_._peg_._831, 2042039_._3_._peg_._382, 2042039_._3_._peg_._537

Subsystem: D-Glutamine and D-glutamate metabolism